Pantothenate and CoA biosynthesis in an organism or community that the file does not name
Subsystem of AAA024D14_SEED_model (celawson87/reverseEcology), a genome-scale metabolic model of an organism or community that the file does not name. It holds 5 reactions and 4 genes.
The model file names no subsystems; reactions are grouped by the subsystem or pathway that their identifiers have in BiGG, VMH, KEGG or MetaCyc, so a group may be only a fragment of its pathway.

reaction | equation | compartment | EC | gene rule | PMID
rxn12510_c0: ATP:pantothenate 4'-phosphotransferase | ATP + PAN <-> 4-phosphopantothenate + ADP | cytosol_0 | 2.7.1.33 | AAA024D14_CDS_448 | -
rxn02186_c0: 2,3-Dihydroxy-3-methylbutanoate:NADP+ oxidoreductase (isomerizing) | H+ + ALCTT + NADPH <-> NADP + 2,3-Dihydroxy-isovalerate | cytosol_0 | 1.1.1.86 | AAA024D14_CDS_363 | -
rxn00898_c0: 2,3-Dihydroxy-3-methylbutanoate hydro-lyase | 2,3-Dihydroxy-isovalerate -> 3-Methyl-2-oxobutanoate + H2O | cytosol_0 | 4.2.1.9 | AAA024D14_CDS_360 | -
rxn02175_c0: ATP:pantetheine-4'-phosphate adenylyltransferase | ATP + Phosphopantetheine <-> Dephospho-CoA + PPi | cytosol_0 | 2.7.7.3 | AAA024D14_CDS_41 | -
rxn01790_c0: Pantoate NADP 2 oxidoreductase | NADP + Pantoate <-> H+ + 2-Dehydropantoate + NADPH | cytosol_0 | 1.1.1.169 | AAA024D14_CDS_363 | -